trehalose degradation IV in an organism or community that the file does not name
Subsystem of B_wexlerae (DriesClose/Validation-PaRMMoSaHN), a genome-scale metabolic model of an organism or community that the file does not name. It holds 3 reactions and 1 gene.

1. ATP:D-glucose 6-phosphotransferase (rxn00216_c0), EC 2.7.1.1, 2.7.1.2
   D-Glucose + ATP -> H+ + ADP + D-glucose-6-phosphate  (cytosol)
   Genes: KMAKEL_04470
   KEGG R00299; MetaNetX MNXR100612

2. ATP:beta-D-glucose 6-phosphotransferase (rxn01169_c0), EC 2.7.1.1, 2.7.1.2
   beta-D-Glucose + ATP -> H+ + ADP + beta-D-Glucose 6-phosphate  (cytosol)
   Genes: KMAKEL_04470
   KEGG R01600; MetaNetX MNXR107081

3. ATP:alpha-D-glucose 6-phosphotransferase (rxn15249_c0), EC 2.7.1.1, 2.7.1.2
   ATP + ALPHA-D-GLUCOSE -> H+ + ADP + 6-O-phosphonato-alpha-D-glucopyranose  (cytosol)
   Genes: KMAKEL_04470